# Glycine, serine and threonine metabolism - Rhizobium etli CFN 42
KEGG pathway ret00260
Organism: Rhizobium etli CFN 42 (Prokaryotes > Bacteria > Alphaproteobacteria > Rhizobium)
Derived from the reference map by orthology, which does not show that the pathway is active here.
Class: Metabolism > Amino acid metabolism

Serine is derived from 3-phospho-D-glycerate, an intermediate of glycolysis, and glycine is derived from serine. Threonine is an essential amino acid, which animals cannot synthesize. In bacteria and plants, threonine is derived from aspartate.

## Threonine biosynthesis, aspartate => homoserine => threonine (module M00018, complete in this genome)
1. L-Aspartate => 4-Phospho-L-aspartate. ATP + L-Aspartate <=> ADP + 4-Phospho-L-aspartate (R00480, EC 2.7.2.4). Catalysed by aspartate kinase: lysC (RHE_CH03758).
2. 4-Phospho-L-aspartate => L-Aspartate 4-semialdehyde. L-Aspartate 4-semialdehyde + Orthophosphate + NADP+ <=> 4-Phospho-L-aspartate + NADPH + H+ (R02291, EC 1.2.1.11). Catalysed by aspartate-semialdehyde dehydrogenase: asd (RHE_CH04100).
3. L-Aspartate 4-semialdehyde <=> L-Homoserine. L-Homoserine + NAD+ <=> L-Aspartate 4-semialdehyde + NADH + H+ (R01773, EC 1.1.1.3). Catalysed by homoserine dehydrogenase: thrA (RHE_CH01878). Alternatively: L-Homoserine + NADP+ <=> L-Aspartate 4-semialdehyde + NADPH + H+ (R01775, EC 1.1.1.3). Catalysed by homoserine dehydrogenase: thrA.
4. L-Homoserine => O-Phospho-L-homoserine. ATP + L-Homoserine <=> ADP + O-Phospho-L-homoserine (R01771, EC 2.7.1.39). Catalysed by homoserine kinase type II: thrB (RHE_CH00962).
5. O-Phospho-L-homoserine => L-Threonine. O-Phospho-L-homoserine + H2O <=> L-Threonine + Orthophosphate (R01466, EC 4.2.3.1). Catalysed by threonine synthase: thrC (RHE_CH00979).

## Ectoine degradation, ectoine => aspartate (module M00919, complete in this genome)
1. Ectoine => N(alpha)-Acetyl-L-2,4-diaminobutyrate. Ectoine + H2O <=> N(alpha)-Acetyl-L-2,4-diaminobutyrate (R09800, EC 3.5.4.44). Catalysed by ectoine hydrolase: RHE_PF00180.
2. N(alpha)-Acetyl-L-2,4-diaminobutyrate => L-2,4-Diaminobutanoate. N(alpha)-Acetyl-L-2,4-diaminobutyrate + H2O <=> L-2,4-Diaminobutanoate + Acetate (R09801, EC 3.5.1.125). Catalysed by N2-acetyl-L-2,4-diaminobutanoate deacetylase: RHE_PF00179.
3. L-2,4-Diaminobutanoate => L-Aspartate 4-semialdehyde. L-Glutamate + L-Aspartate 4-semialdehyde <=> 2-Oxoglutarate + L-2,4-Diaminobutanoate (R06977, EC 2.6.1.76). Catalysed by L-2,4-diaminobutyrate transaminase: RHE_PF00202.
4. L-Aspartate 4-semialdehyde => L-Aspartate. L-Aspartate 4-semialdehyde + NAD+ + H2O <=> L-Aspartate + NADH + H+ (R09805, EC 1.2.1.-). Catalysed by aspartate-semialdehyde dehydrogenase: RHE_PF00201.

## Serine biosynthesis, glycerate-3P => serine (module M00020, complete in this genome)
1. 3-Phospho-D-glycerate <=> 3-Phosphonooxypyruvate. 3-Phospho-D-glycerate + NAD+ <=> 3-Phosphonooxypyruvate + NADH + H+ (R01513, EC 1.1.1.95). Catalysed by D-3-phosphoglycerate dehydrogenase / 2-oxoglutarate reductase: serA (RHE_CH03454), RHE_PF00379.
2. 3-Phosphonooxypyruvate <=> O-Phospho-L-serine. O-Phospho-L-serine + 2-Oxoglutarate <=> 3-Phosphonooxypyruvate + L-Glutamate (R04173, EC 2.6.1.52). Catalysed by phosphoserine aminotransferase: serC (RHE_CH03455).
3. O-Phospho-L-serine => L-Serine. O-Phospho-L-serine + H2O <=> L-Serine + Orthophosphate (R00582, EC 3.1.3.3). Catalysed by phosphoserine phosphatase: serB (RHE_CH02794).

## Betaine biosynthesis, choline => betaine (module M00555, complete in this genome)
1. Choline => Betaine aldehyde. Choline + Acceptor <=> Betaine aldehyde + Reduced acceptor (R01025, EC 1.1.99.1). Catalysed by choline dehydrogenase: betA (RHE_CH01136).
2. Betaine aldehyde => Betaine. Betaine aldehyde + NAD+ + H2O <=> Betaine + NADH + 2 H+ (R02565, EC 1.2.1.8). Catalysed by betaine-aldehyde dehydrogenase: betB (RHE_CH01137), RHE_CH01722. Alternatively: Betaine aldehyde + NADP+ + H2O <=> Betaine + NADPH + 2 H+ (R02566, EC 1.2.1.8). Catalysed by betaine-aldehyde dehydrogenase: betB, RHE_CH01722.

## Glycine cleavage system (module M00621, complete in this genome)
1. Glycine + Lipoylprotein <=> [Protein]-S8-aminomethyldihydrolipoyllysine + CO2 (R03425, EC 1.4.4.2). Catalysed by glycine cleavage system P protein (glycine dehydrogenase): gcvP (RHE_CH02243).
2. [Protein]-S8-aminomethyldihydrolipoyllysine + Tetrahydrofolate <=> Dihydrolipoylprotein + 5,10-Methylenetetrahydrofolate + Ammonia (R04125, EC 2.1.2.10). Catalysed by glycine cleavage system T protein (aminomethyltransferase): gcvT (RHE_CH02241), RHE_PE00406, RHE_PE00415.
3. Dihydrolipoylprotein => Lipoylprotein. Dihydrolipoylprotein + NAD+ <=> Lipoylprotein + NADH + H+ (R03815, EC 1.8.1.4). Catalysed by dihydrolipoyl dehydrogenase: lpdAch1 (RHE_CH01938), lpdAch2 (RHE_CH03882), lpdAc (RHE_PC00073).
4. From the substrate of step 2: Glycine + Tetrahydrofolate => Ammonia + 5,10-Methylenetetrahydrofolate. Glycine + Tetrahydrofolate + NAD+ <=> 5,10-Methylenetetrahydrofolate + Ammonia + CO2 + NADH + H+ (R01221, EC 1.4.1.27). Catalysed by glycine cleavage system P protein (glycine dehydrogenase): gcvP; dihydrolipoyl dehydrogenase: lpdAch1, lpdAch2, lpdAc; glycine cleavage system T protein (aminomethyltransferase): gcvT, RHE_PE00406, RHE_PE00415; glycine cleavage system H protein: gcvH (RHE_CH02242).

## Betaine degradation, bacteria, betaine => pyruvate (module M00975, partly present)
1. Betaine => N,N-Dimethylglycine. Betaine + NADH + H+ + Oxygen <=> N,N-Dimethylglycine + NAD+ + Formaldehyde + H2O (R13016, EC 1.14.13.251). Catalysed by glycine betaine monooxygenase A: RHE_CH00901, RHE_PF00388; glycine betaine monooxygenase B: RHE_PF00389.
2. N,N-Dimethylglycine => Sarcosine. Reaction R01564 or R01565 or R13028. No gene is listed for this step.
3. Sarcosine => Glycine. Sarcosine + H2O + Oxygen <=> Glycine + Formaldehyde + Hydrogen peroxide (R00610, EC 1.5.3.1). Catalysed by sarcosine oxidase, subunit alpha: soxAch (RHE_CH03601); sarcosine oxidase, subunit beta: soxBch (RHE_CH03603); sarcosine oxidase, subunit delta: soxDch (RHE_CH03602); sarcosine oxidase, subunit gamma: soxGch (RHE_CH03600). Alternatively: Sarcosine + Tetrahydrofolate + Oxygen <=> Glycine + 5,10-Methylenetetrahydrofolate + Hydrogen peroxide (R12967, EC 1.5.3.24). Catalysed by sarcosine oxidase, subunit alpha: soxAch; sarcosine oxidase, subunit beta: soxBch; sarcosine oxidase, subunit delta: soxDch; sarcosine oxidase, subunit gamma: soxGch.
4. Glycine <=> L-Serine. 5,10-Methylenetetrahydrofolate + Glycine + H2O <=> Tetrahydrofolate + L-Serine (R00945, EC 2.1.2.1). Catalysed by glycine hydroxymethyltransferase: glyA (RHE_CH01508).
5. L-Serine => Pyruvate. L-Serine <=> Pyruvate + Ammonia (R00220, EC 4.3.1.17, 4.3.1.19). Catalysed by L-serine dehydratase: sda (RHE_CH02214); threonine dehydratase: ilvA (RHE_CH01759), RHE_CH02027, RHE_CH03537, RHE_PF00182; L-serine/L-threonine ammonia-lyase: RHE_CH04092.

## Further reactions
N(gamma)-Acetyldiaminobutyrate => Ectoine. N(gamma)-Acetyldiaminobutyrate <=> H2O + Ectoine (R06979, EC 4.2.1.108). Catalysed by L-ectoine synthase: ectC (RHE_CH00924).
5-Hydroxyectoine <=> (2S,3S)-2-Acetamido-3-hydroxy-4-aminobutyrate. 5-Hydroxyectoine + H2O <=> (2S,3S)-2-Acetamido-3-hydroxy-4-aminobutyrate (R13638, EC 3.5.4.44). Catalysed by ectoine hydrolase: RHE_PF00180.
(2S,3S)-2-Acetamido-3-hydroxy-4-aminobutyrate => 4-Amino-L-allothreonine. (2S,3S)-2-Acetamido-3-hydroxy-4-aminobutyrate + H2O <=> 4-Amino-L-allothreonine + Acetate (R13639, EC 3.5.1.125). Catalysed by N2-acetyl-L-2,4-diaminobutanoate deacetylase: RHE_PF00179.
L-Threonine <=> Glycine. L-Threonine <=> Glycine + Acetaldehyde (R00751, EC 4.1.2.48). Catalysed by threonine aldolase: RHE_CH03568.
Glycine <=> L-2-Amino-3-oxobutanoic acid. Acetyl-CoA + Glycine <=> CoA + L-2-Amino-3-oxobutanoic acid (R00371, EC 2.3.1.29). Catalysed by glycine C-acetyltransferase: kbl (RHE_CH02952).
Aminoacetone => Methylglyoxal. Aminoacetone + H2O + Oxygen <=> Methylglyoxal + Ammonia + Hydrogen peroxide (R02529, EC 1.4.3.4). Catalysed by monoamine oxidase: RHE_PE00403.
Glycine => 5-Aminolevulinate. Succinyl-CoA + Glycine <=> 5-Aminolevulinate + CoA + CO2 (R00830, EC 2.3.1.37). Catalysed by 5-aminolevulinate synthase: hemAch (RHE_CH03846), hemAf (RHE_PF00489).
Glycine <=> L-Allothreonine. L-Allothreonine <=> Glycine + Acetaldehyde (R06171, EC 4.1.2.48). Catalysed by threonine aldolase: RHE_CH03568.
L-Threonine => 2-Oxobutanoate. L-Threonine <=> 2-Oxobutanoate + Ammonia (R00996, EC 4.3.1.19). Catalysed by threonine dehydratase: ilvA, RHE_CH02027, RHE_CH03537, RHE_PF00182; L-serine/L-threonine ammonia-lyase: RHE_CH04092.
L-Threonine => L-2-Amino-3-oxobutanoic acid. L-Threonine + NAD+ <=> L-2-Amino-3-oxobutanoic acid + NADH + H+ (R01465, EC 1.1.1.103). Catalysed by threonine 3-dehydrogenase: tdh (RHE_CH02951).
D-Serine <=> Pyruvate. D-Serine <=> Pyruvate + Ammonia (R00221, EC 4.3.1.18). Catalysed by D-serine dehydratase: RHE_PC00175.
L-Serine => Phosphatidylserine. CDP-diacylglycerol + L-Serine <=> CMP + Phosphatidylserine (R01800, EC 2.7.8.8). Catalysed by CDP-diacylglycerol---serine O-phosphatidyltransferase: pssA1 (RHE_CH01410).
L-Serine => L-Tryptophan. L-Serine + Indoleglycerol phosphate <=> L-Tryptophan + D-Glyceraldehyde 3-phosphate + H2O (R02722, EC 4.2.1.20). Catalysed by tryptophan synthase alpha chain: trpA (RHE_CH00022); tryptophan synthase beta chain: trpB (RHE_CH00021).
D-Glycerate <=> Hydroxypyruvate. D-Glycerate + NAD+ <=> Hydroxypyruvate + NADH + H+ (R01388, EC 1.1.1.81). Catalysed by glyoxylate/hydroxypyruvate reductase: RHE_PF00336, RHE_CH00179.
D-Glycerate <=> Hydroxypyruvate. D-Glycerate + NADP+ <=> Hydroxypyruvate + NADPH + H+ (R01392, EC 1.1.1.79, 1.1.1.81). Catalysed by glyoxylate/hydroxypyruvate reductase: RHE_PF00336, RHE_CH00179.
D-Glycerate => 2-Phospho-D-glycerate. D-Glycerate + ATP <=> 2-Phospho-D-glycerate + ADP (R08572, EC 2.7.1.165). Catalysed by glycerate 2-kinase: ttuD (RHE_CH01794).
2-Phospho-D-glycerate <=> 3-Phospho-D-glycerate (R01518, EC 5.4.2.11). Catalysed by 2,3-bisphosphoglycerate-dependent phosphoglycerate mutase: RHE_CH02353, RHE_PD00127, gpmA (RHE_CH00169).

## Modules complete in this genome
Serine biosynthesis, glycerate-3P => serine (M00020)
Threonine biosynthesis, aspartate => homoserine => threonine (M00018)
Betaine biosynthesis, choline => betaine (M00555)
Glycine cleavage system (M00621)
Ectoine degradation, ectoine => aspartate (M00919)
